One subsystem of bin_003 (David-Lee86/min-com-choc), a genome-scale metabolic model of an organism or community that the file does not name: 4 reactions and 5 genes.

reaction | equation | compartment | EC | gene rule | PMID
ATP:sulfate adenylyltransferase | H+ + sulfate + ATP => adenosine 5'-phosphosulfate + diphosphate | cytosol | - | (bin_003_contig6_281615_282523_+) or (bin_003_contig6_282534_283961_+) | -
ATP:adenylylsulfate 3'-phosphotransferase | adenosine 5'-phosphosulfate + ATP => H+ + 3'-phosphoadenylyl-sulfate + ADP | cytosol | - | bin_003_contig6_283961_284566_+ | -
1.8.4.8-RXN | 3'-phosphoadenylyl-sulfate + a reduced thioredoxin => adenosine 3',5'-bisphosphate + sulfite + an oxidized thioredoxin + 2 H+ | cytosol | - | bin_003_contig6_277849_278529_+ | -
sulfite reductase (ferredoxin) | sulfite + 6 a reduced ferredoxin [iron-sulfur] cluster + 8 H+ => hydrogen sulfide + 6 an oxidized ferredoxin [iron-sulfur] cluster + 3 H2O | cytosol | - | bin_003_contig6_276074_277798_+ | -

Genes: bin_003_contig6_283961_284566_+, bin_003_contig6_281615_282523_+, bin_003_contig6_282534_283961_+, bin_003_contig6_277849_278529_+, bin_003_contig6_276074_277798_+

Subsystem: PWY1ZNC-1